One subsystem of Path2Models BMID000000141877, a genome-scale metabolic model of Streptomyces avermitilis (strain ATCC 31267 / DSM 46492 / JCM 5070 / NCIMB 12804 / NRRL 8165 / MA-4680): 25 reactions and 56 genes.
The model assigns no subsystems; reactions are grouped by the KEGG pathway of their KEGG reaction, so a group may be only a fragment of its pathway. Arrows are two-way because the pipeline did not curate directions.

- (6S)-5,6,7,8-tetrahydrofolate + N-formylmethionyl-tRNA(fMet) ⇌ 10-formyltetrahydrofolate(2-) + Met-tRNA(Met) in the intracellular. 10-Formyltetrahydrofolate:L-methionyl-tRNA N-formyltransferase (EC 2.1.2.9), encoded by fmt [SAV_6877]. KEGG R03940.
- H(+) + diphosphate(3-) + AMP + Met-tRNA(Met) ⇌ ATP + L-methionine zwitterion + tRNA(Met) in the intracellular. L-Methionine:tRNAMet ligase (AMP-forming) (EC 6.1.1.10), encoded by metG [SAV_4403] or MetaCyc_GJU1_4454_MONOMER. KEGG R03659.
- H(+) + ATP + L-cysteine zwitterion + tRNA(Cys) ⇌ diphosphate(3-) + AMP + L-cysteinyl-tRNA(Cys) in the intracellular. L-Cysteine:tRNA(Cys) ligase (AMP-forming) (EC 6.1.1.16), encoded by cysS [SAV_3967] or MetaCyc_GJU1_3997_MONOMER or MetaCyc_GJU1_6733_MONOMER. KEGG R03650.
- ATP + L-glutamate + tRNA(Glu) ⇌ diphosphate(3-) + AMP + L-glutamyl-tRNA(Glu) in the intracellular. L-glutamate:tRNA(Glu) ligase (AMP-forming) (EC 6.1.1.17, 6.1.1.24), encoded by gltX [SAV_2691] or MetaCyc_GJU1_2712_MONOMER. KEGG R05578.
- H2O + ATP + L-glutamine zwitterion + L-glutamyl-tRNA(Glu) ⇌ 2 H(+) + ADP + L-glutamate + Gln-tRNA(Gln) + phosphate in the intracellular. Glu-tRNA(Gln):L-glutamine amido-ligase(ADP-forming) (EC 6.3.5.7), encoded by gatB [SAV_2743] or gatA [SAV_2745] or gatC [SAV_2746] or SAVERM_RS27005 [SAV_5232] or MetaCyc_GJU1_2764_MONOMER or MetaCyc_GJU1_2766_MONOMER or MetaCyc_GJU1_2767_MONOMER. KEGG R03905.
- H(+) + diphosphate(3-) + AMP + Gln-tRNA(Gln) ⇌ ATP + L-glutamine zwitterion + tRNA(Gln) in the intracellular. L-Glutamine:tRNA(Gln) ligase (AMP-forming) (EC 6.1.1.18), no gene assigned. KEGG R03652.
- H2O + ATP + L-glutamine zwitterion + L-aspartyl-tRNA(Asn) ⇌ 2 H(+) + ADP + L-glutamate + Asn-tRNA(Asn) + phosphate in the intracellular. Asp-tRNA(Asn):L-glutamine amido-ligase (ADP-forming) (EC 6.3.5.6), encoded by gatB [SAV_2743] or gatA [SAV_2745] or gatC [SAV_2746] or SAVERM_RS27005 [SAV_5232]. KEGG R04212.
- H(+) + diphosphate(3-) + AMP + Asn-tRNA(Asn) ⇌ L-asparagine zwitterion + ATP + tRNA(Asn) in the intracellular. L-Asparagine:tRNA(Asn) ligase (AMP-forming) (EC 6.1.1.22), no gene assigned. KEGG R03648.
- H(+) + ATP + tRNA(Gln) + L-glutamate ⇌ diphosphate(3-) + AMP + L-glutamyl-tRNA(Glu) in the intracellular. L-Glutamate:tRNA(Gln) ligase (AMP-forming) (EC 6.1.1.24), encoded by MetaCyc_GJU1_2712_MONOMER. KEGG R03651.
- H(+) + diphosphate(3-) + AMP + L-isoleucyl-tRNA(Ile) ⇌ L-isoleucine zwitterion + ATP + tRNA(Ile) in the intracellular. L-Isoleucine:tRNA(Ile) ligase (AMP-forming) (EC 6.1.1.5), encoded by ileS [SAV_6130] or MetaCyc_GJU1_6210_MONOMER. KEGG R03656.
- H(+) + diphosphate(3-) + AMP + L-histidyl-tRNA(His) ⇌ L-histidine zwitterion + ATP + tRNA(His) in the intracellular. L-Histidine:tRNA(His) ligase (AMP-forming) (EC 6.1.1.21), encoded by hisS [SAV_6844] or MetaCyc_GJU1_6937_MONOMER. KEGG R03655.
- H(+) + diphosphate(3-) + AMP + L-phenylalanyl-tRNA(Phe) ⇌ ATP + tRNA(Phe) + L-phenylalanine in the intracellular. L-Phenylalanine:tRNA(Ala) ligase (AMP-forming) (EC 6.1.1.20), encoded by pheS [SAV_6742] or pheT [SAV_6743] or MetaCyc_GJU1_6828_MONOMER or MetaCyc_GJU1_6829_MONOMER. KEGG R03660.
- 2 H(+) + diphosphate(3-) + AMP + Arg-tRNA(Arg) ⇌ ATP + L-argininium(1+) + tRNA(Arg) in the intracellular. L-Arginine:tRNA(Arg) ligase (AMP-forming) (EC 6.1.1.19), encoded by nrtL [SAV_2920] or argS [SAV_4748] or MetaCyc_GJU1_2941_MONOMER or MetaCyc_GJU1_4805_MONOMER. KEGG R03646.
- H(+) + diphosphate(3-) + AMP + glycyl-tRNA(Gly) ⇌ glycine + ATP + tRNA(Gly) in the intracellular. glycine:tRNA(Gly) ligase (AMP-forming) (EC 6.1.1.14), encoded by SAVERM_RS29075 [SAV_5635] or MetaCyc_GJU1_5711_MONOMER. KEGG R03654.
- ATP + L-aspartate(1-) + tRNA(Asp) ⇌ diphosphate(3-) + AMP + L-aspartyl-tRNA(Asn) in the intracellular. L-Aspartate:tRNA(Asp) ligase (AMP-forming) (EC 6.1.1.12, 6.1.1.23), encoded by aspS [SAV_4395] or MetaCyc_GJU1_4446_MONOMER. KEGG R05577.
- H(+) + diphosphate(3-) + AMP + L-seryl-tRNA(Ser) ⇌ ATP + L-serine + tRNA(Ser) in the intracellular. L-Serine:tRNA(Ser) ligase (AMP-forming) (EC 6.1.1.11), encoded by serS [SAV_2294] or serS [SAV_4244] or MetaCyc_GJU1_2306_MONOMER or MetaCyc_GJU1_4291_MONOMER. KEGG R03662.
- H(+) + ATP + L-serine + tRNA(Sec) ⇌ diphosphate(3-) + AMP + L-seryl-tRNA(Sec) in the intracellular. L-serine:tRNASec ligase (AMP-forming) (EC 6.1.1.11), encoded by serS [SAV_2294] or serS [SAV_4244] or MetaCyc_GJU1_2306_MONOMER or MetaCyc_GJU1_4291_MONOMER. KEGG R08218.
- H(+) + diphosphate(3-) + AMP + L-valyl-tRNA(Val) ⇌ L-valine zwitterion + ATP + tRNA(Val) in the intracellular. L-Valine:tRNAVal ligase (AMP-forming) (EC 6.1.1.9), encoded by SAVERM_RS28145 [SAV_5451] or MetaCyc_GJU1_5525_MONOMER. KEGG R03665.
- H(+) + diphosphate(3-) + AMP + Ala-tRNA(Ala) ⇌ ATP + L-alanine zwitterion + tRNA(Ala) in the intracellular. L-Alanine:tRNA(Ala) ligase (AMP-forming) (EC 6.1.1.7), encoded by alaS [SAV_6850] or MetaCyc_GJU1_6943_MONOMER. KEGG R03038.
- H(+) + ATP + L-lysinium(1+) + MNXM95609 ⇌ diphosphate(3-) + AMP + L-lysyl-tRNA(Lys) in the intracellular. L-Lysine:tRNALys ligase (AMP-forming) (EC 6.1.1.6), encoded by SAVERM_RS24125 [SAV_4673] or lysS [SAV_4749] or lysX [SAV_7296] or MetaCyc_GJU1_4806_MONOMER or MetaCyc_GJU1_7393_MONOMER. KEGG R03658.
- H(+) + diphosphate(3-) + AMP + Leu-tRNA(Leu) ⇌ L-leucine zwitterion + ATP + tRNA(Leu) in the intracellular. L-Leucine:tRNA(Leu) ligase (AMP-forming) (EC 6.1.1.4), encoded by leuS [SAV_5488] or MetaCyc_GJU1_5564_MONOMER. KEGG R03657.
- H(+) + diphosphate(3-) + AMP + L-threonyl-tRNA(Thr) ⇌ L-threonine zwitterion + ATP + tRNA(Thr) in the intracellular. L-Threonine:tRNA(Thr) ligase (AMP-forming) (EC 6.1.1.3), encoded by thrS [SAV_6822] or MetaCyc_GJU1_6915_MONOMER. KEGG R03663.
- H(+) + diphosphate(3-) + AMP + L-tryptophyl-tRNA(Trp) ⇌ ATP + tRNA(Trp) + L-tryptophan zwitterion in the intracellular. L-Tryptophan -tRNA(Trp) ligase (AMP-forming) (EC 6.1.1.2), encoded by trpS [SAV_3417] or trpS [SAV_4725] or MetaCyc_GJU1_3442_MONOMER or MetaCyc_GJU1_4779_MONOMER. KEGG R03664.
- H(+) + diphosphate(3-) + AMP + L-tyrosyl-tRNA(Tyr) ⇌ ATP + L-tyrosine zwitterion + tRNA(Tyr) in the intracellular. L-Tyrosine:tRNA(Tyr) ligase (AMP-forming) (EC 6.1.1.1), encoded by tyrS [SAV_6459] or MetaCyc_GJU1_6540_MONOMER. KEGG R02918.
- H(+) + diphosphate(3-) + AMP + L-prolyl-tRNA(Pro) ⇌ L-proline + ATP + tRNA(Pro) in the intracellular. L-proline:tRNA(Pro) ligase (AMP-forming) (EC 6.1.1.15), encoded by SAVERM_RS13345 [SAV_2558] or proS [SAV_2646] or MetaCyc_GJU1_2574_MONOMER or MetaCyc_GJU1_2662_MONOMER. KEGG R03661.

Subsystem: Aminoacyl-tRNA biosynthesis